A KEGG organism pathway
Organism: Streptococcus pneumoniae P1031 (serotype 1) (Prokaryotes > Bacteria > Bacilli > Streptococcus)
Genes are placed on KEGG's reference pathway by orthology. The organism may not use every step.

[Genes]
* atpA (SPP_1529): ATP synthase F1, alpha subunit [K02111; EC 7.1.2.2, 7.2.2.1]
* atpD (SPP_1527): ATP synthase F1, beta subunit [K02112; EC 7.1.2.2, 7.2.2.1]
* atpG (SPP_1528): ATP synthase F1, gamma subunit [K02115]
* atpH (SPP_1530): ATP synthase F1, delta subunit [K02113]
* atpC (SPP_1526): ATP synthase F1, epsilon subunit [K02114]
* atpB (SPP_1532): ATP synthase F0, A subunit [K02108]
* atpF (SPP_1531): ATP synthase F0, B subunit [K02109]
* SPP_1533: conserved domain protein [K02110]
* SPP_1557: manganese-dependent inorganic pyrophosphatase (Pyrophosphate phospho-hydrolase) (PPase) [K15986; EC 3.6.1.1]

This pathway is Oxidative phosphorylation - Streptococcus pneumoniae P1031 (serotype 1).
KEGG pathway spp00190
Class: Metabolism > Energy metabolism

[Modules complete in this genome]
* F-type ATPase, prokaryotes and chloroplasts (M00157)
